Delftia acidovorans SPH-1 (cgj-tang/MAMBO_MCMC_run): Cell wall biosynthesis
Organism: Delftia acidovorans
15 reactions and 9 genes.
The model file names no subsystems; reactions are grouped by the subsystem or pathway that their identifiers have in BiGG, VMH, KEGG or MetaCyc, so a group may be only a fragment of its pathway.

reaction | equation | compartment | EC | gene rule | PMID
D-alanine-polyphosphoribitol ligase | 45 D-alanine + 45 ATP + Prenol-45n teichoic acid => 45 AMP + 45 Water + 45 Diphosphate + Prenol-45n teichoic acid-alanine substituted | cytosol | - | Unknown [g38] and Unknown [g38] and g.1274.peg.2318 [g237] and Unknown [g38] | -
R07384 | CMP + 2 proton + Plasmenylethanolamine <=> 1-Alkenyl-2-acylglycerol + CDP-ethanolamine(1-) | cytosol | - | g.1274.peg.43 [g354] | -
3-hydroxybutyryl-CoA dehydrogenase | 3-hydroxyadipyl-CoA + Nicotinamide adenine dinucleotide => 2 proton + Nicotinamide adenine dinucleotide - reduced + 3-Oxoadipyl-CoA | cytosol | 1.1.1.157 | - | -
Hexadecanoyl(palmitoyl)-glycerol-3-phosphate O-acyltransferase | Glycerol 3-phosphate + fa6coa,Iso-C16:0 CoA Isohexadecanoyl-CoA <=> 1-hexadecanoyl-sn-glycerol 3-phosphate + Coenzyme A | cytosol | - | g.1274.peg.4948 [g592] and g.1274.peg.4026 [g593] | -
Peptidoglycan subunit synthesis | Peptidoglycan polymer (n-1 subunits) + proton + Undecaprenyl-diphospho-N-acetylmuramoyl-(N-acetylglucosamine)-L-ala-D-glu-meso-2,6-diaminopimeloyl-D-ala-D-ala => Peptidoglycan polymer (n subunits) + carbon dioxide + Undecaprenyl diphosphate | cytosol | - | g.1274.peg.6111 [g973] or g.1274.peg.4728 [g974] or g.1274.peg.5132 [g975] | -
Tetradecanoyl-CoA(myristoyl)-glycerol-3-phosphate O-acyltransferase | Glycerol 3-phosphate + Tetradecanoyl-CoA (n-C14:0CoA) <=> 1-tetradecanoyl-sn-glycerol 3-phosphate + Coenzyme A | cytosol | - | g.1274.peg.4948 [g592] and g.1274.peg.4026 [g593] | -
myristoyl-lipoteichoic acid synthesis (n=24), linked, N-acetylglucosamine substituted | Myristoyllipoteichoic acid (n=24), linked, unsubstituted + 24 UDP-N-acetyl-alpha-D-glucosamine(2-) <=> 24 proton + Myristoyllipoteichoic acid (n=24), linked, N-acetyl-D-glucosamine + 24 UDP | cytosol | 2.7.8.- | g.1274.peg.906 [g145] | -
palmitoyl-lipoteichoic acid synthesis (n=24), linked, N-acetylglucosamine substituted | Palmitoyllipoteichoic acid (n=24), linked, unsubstituted + 24 UDP-N-acetyl-alpha-D-glucosamine(2-) <=> 24 proton + Palmitoyllipoteichoic acid (n=24), linked, N-acetyl-D-glucosamine + 24 UDP | cytosol | 2.7.8.- | g.1274.peg.906 [g145] | -
stearoyl-lipoteichoic acid synthesis (n=24), linked, N-acetylglucosamine substituted | Stearoyllipoteichoic acid (n=24), linked, unsubstituted + 24 UDP-N-acetyl-alpha-D-glucosamine(2-) <=> 24 proton + Stearoyllipoteichoic acid (n=24), linked, N-acetyl-D-glucosamine + 24 UDP | cytosol | 2.7.8.- | g.1274.peg.906 [g145] | -
anteisopentadecanoyl-lipoteichoic acid synthesis (n=24), linked, N-acetylglucosamine substituted | Anteisopentadecanoyllipoteichoic acid (n=24), linked, unsubstituted + 24 UDP-N-acetyl-alpha-D-glucosamine(2-) <=> Anteisopentadecanoyllipoteichoic acid (n=24), linked, N-acetyl-D-glucosamine + 24 proton + 24 UDP | cytosol | 2.7.8.- | g.1274.peg.906 [g145] | -
anteisoheptadecanoyl-lipoteichoic acid synthesis (n=24), linked, N-acetylglucosamine substituted | Anteisoheptadecanoyllipoteichoic acid (n=24), linked, unsubstituted + 24 UDP-N-acetyl-alpha-D-glucosamine(2-) <=> Anteisoheptadecanoyllipoteichoic acid (n=24), linked, N-acetyl-D-glucosamine + 24 proton + 24 UDP | cytosol | 2.7.8.- | g.1274.peg.906 [g145] | -
isotetradecanoyl-lipoteichoic acid synthesis (n=24), linked, N-acetylglucosamine substituted | Isotetradecanoyllipoteichoic acid (n=24), linked, unsubstituted + 24 UDP-N-acetyl-alpha-D-glucosamine(2-) <=> 24 proton + Isotetradecanoyllipoteichoic acid (n=24), linked, N-acetyl-D-glucosamine + 24 UDP | cytosol | 2.7.8.- | g.1274.peg.906 [g145] | -
isopentadecanoyl-lipoteichoic acid synthesis (n=24), linked, N-acetylglucosamine substituted | Isopentadecanoyllipoteichoic acid (n=24), linked, unsubstituted + 24 UDP-N-acetyl-alpha-D-glucosamine(2-) <=> 24 proton + Isopentadecanoyllipoteichoic acid (n=24), linked, N-acetyl-D-glucosamine + 24 UDP | cytosol | 2.7.8.- | g.1274.peg.906 [g145] | -
isohexadecanoyl-lipoteichoic acid synthesis (n=24), linked, N-acetylglucosamine substituted | Isohexadecanoyllipoteichoic acid (n=24), linked, unsubstituted + 24 UDP-N-acetyl-alpha-D-glucosamine(2-) <=> 24 proton + Isohexadecanoyllipoteichoic acid (n=24), linked, N-acetyl-D-glucosamine + 24 UDP | cytosol | 2.7.8.- | g.1274.peg.906 [g145] | -
isoheptadecanoyl-lipoteichoic acid synthesis (n=24), linked, N-acetylglucosamine substituted | Isoheptadecanoyllipoteichoic acid (n=24), linked, unsubstituted + 24 UDP-N-acetyl-alpha-D-glucosamine(2-) <=> 24 proton + Isoheptadecanoyllipoteichoic acid (n=24), linked, N-acetyl-D-glucosamine + 24 UDP | cytosol | 2.7.8.- | g.1274.peg.906 [g145] | -

Genes: Unknown, g.1274.peg.2318, g.1274.peg.43, g.1274.peg.4948, g.1274.peg.4026, g.1274.peg.6111, g.1274.peg.4728, g.1274.peg.5132, g.1274.peg.906